Glycerolipid metabolism in an organism or community that the file does not name
Subsystem of SRR9220386.asm1 (Gibbons-Lab/2021_microbiome_course_data), a genome-scale metabolic model of an organism or community that the file does not name. It holds 3 reactions and 6 genes.
The model file names no subsystems; reactions are grouped by the subsystem or pathway that their identifiers have in BiGG, VMH, KEGG or MetaCyc, so a group may be only a fragment of its pathway.

- D-Glyceraldehyde + H+ + NADPH <-> Glycerol + NADP+ in the cytosol. Alcohol dehydrogenase  glycerol  NADP (EC 1.1.1.2, 1.1.1.21, 1.1.1.372, 1.1.1.72), encoded by k141_1_122 or k141_20_113 or k141_2_55 or k141_44_170.
- ATP + Dihydroxyacetone -> ADP + Dihydroxyacetone phosphate + H+ in the cytosol. Dihydroxyacetone kinase (EC 2.7.1.29), encoded by k141_54_198.
- D-Glyceraldehyde + H2O + NAD+ -> (R)-Glycerate + 2 H+ + NADH in the cytosol. D-Glyceraldehyde dehydrogenase (EC 1.2.1.3), encoded by k141_60_4.